One subsystem of SRR9206245.asm1 (Gibbons-Lab/2021_microbiome_course_data), a genome-scale metabolic model of an organism or community that the file does not name: 3 reactions and 3 genes.
The model file names no subsystems; reactions are grouped by the subsystem or pathway that their identifiers have in BiGG, VMH, KEGG or MetaCyc, so a group may be only a fragment of its pathway.

- 2-(alpha-Hydroxyethyl)thiamine diphosphate + Pyruvate => (S)-2-Acetolactate + Thiamine diphosphate in the cytosol. Acetolactate synthase (step 2), encoded by k141_16_32 or k141_44_143.
- (S)-2-Aceto-2-hydroxybutanoate => (R)-3-Hydroxy-3-methyl-2-oxopentanoate in the cytosol. Ketol-acid reductoisomerase, encoded by k141_44_140.
- (R)-3-Hydroxy-3-methyl-2-oxopentanoate + H+ + NADPH => (R)-2,3-Dihydroxy-3-methylpentanoate + NADP+ in the cytosol. Ketol-acid reductoisomerase, (R)-2,3-Dihydroxy-3-methylpentanoate forming, encoded by k141_44_140.

Genes: k141_16_32, k141_44_143, k141_44_140

Subsystem: Amino acid metabolism: Valine, Leucine and Isoleucine biosynthesis